One subsystem of Path2Models BMID000000141950, a genome-scale metabolic model of Campylobacter jejuni (strain RM1221): 43 reactions and 12 genes.
The model assigns no subsystems; reactions are grouped by the KEGG pathway of their KEGG reaction, so a group may be only a fragment of its pathway. Arrows are two-way because the pipeline did not curate directions.

reaction | equation | compartment | EC | gene rule | PMID
R07765 | H(+) + NADH(2-) + (2E)-Octadecenoyl-[acp] ⇌ Octadecanoyl-[acyl-carrier protein] + NAD(+) | intracellular | 1.3.1.93 | CJE1587 | -
Hexadecanoyl-[acyl-carrier protein]:malonyl-CoA C-acyltransferase(decarboxylating, oxoacyl- and enoyl-reducing) | H(+) + NADH(2-) + trans-Hexadec-2-enoyl-[acp] ⇌ NAD(+) + palmitoyl-[acyl-carrier protein] | intracellular | 1.3.1.9, 2.3.1.86 | CJE1587 | -
R07762 | CO(2) + 3-Oxostearoyl-[acp] + holo-[acyl-carrier protein] ⇌ carboxyacetyl-[acyl-carrier protein] + palmitoyl-[acyl-carrier protein] | intracellular | 2.3.1.179, 2.3.1.199, 2.3.1.41 | CJE0494 | -
Hexadecanoyl-[acyl-carrier protein:malonyl-CoA C-acyltransferase(decarboxylating, oxoacyl- and enoyl-reducing and thioester-hydrolysing) | H(+) + trans-Hexadec-2-enoyl-[acp] + NADPH ⇌ NADP(+) + palmitoyl-[acyl-carrier protein] | intracellular | 1.3.1.10, 2.3.1.85 | CJE1587 | -
R07763 | H(+) + 3-Oxostearoyl-[acp] + NADPH ⇌ 3-Hydroxyoctadecanoyl-[acp] + NADP(+) | intracellular | 1.1.1.100 | CJE0485 or CJE0535 | -
R07764 | H2O + (2E)-Octadecenoyl-[acp] ⇌ 3-Hydroxyoctadecanoyl-[acp] | intracellular | 4.2.1.134 | CJE0322 | -
(3R)-3-Hydroxypalmitoyl-[acyl-carrier-protein]:NADP+ oxidoreductase | H(+) + 3-oxopalmitoyl-[acyl-carrier protein] + NADPH ⇌ (3R)-3-Hydroxypalmitoyl-[acyl-carrier protein] + NADP(+) | intracellular | 1.1.1.100, 2.3.1.85, 2.3.1.86 | CJE0485 or CJE0535 | -
(3R)-3-Hydroxypalmitoyl-[acyl-carrier-protein] hydro-lyase | H2O + trans-Hexadec-2-enoyl-[acp] ⇌ (3R)-3-Hydroxypalmitoyl-[acyl-carrier protein] | intracellular | 2.3.1.85, 2.3.1.86, 4.2.1.59, 4.2.1.61 | CJE0322 | -
(3R)-3-Hydroxytetradecanoyl-[acyl-carrier-protein]:NADP+ oxidoreductase | H(+) + 3-Oxotetradecanoyl-[acp] + NADPH ⇌ (3R)-3-Hydroxytetradecanoyl-[acyl-carrier protein] + NADP(+) | intracellular | 1.1.1.100, 2.3.1.85, 2.3.1.86 | CJE0485 or CJE0535 | -
(3R)-3-Hydroxypalmitoyl-[acyl-carrier-protein] hydro-lyase | H2O + trans-Tetradec-2-enoyl-[acp] ⇌ (3R)-3-Hydroxytetradecanoyl-[acyl-carrier protein] | intracellular | 2.3.1.85, 2.3.1.86, 4.2.1.59, 4.2.1.61 | CJE0322 | -
(3R)-3-Hydroxydodecanoyl-[acyl-carrier-protein]:NADP+ oxidoreductase | H(+) + 3-Oxododecanoyl-[acp] + NADPH ⇌ (R)-3-Hydroxydodecanoyl-[acp] + NADP(+) | intracellular | 1.1.1.100, 2.3.1.85, 2.3.1.86 | CJE0485 or CJE0535 | -
(3R)-3-Hydroxybutanoyl-[acyl-carrier-protein] hydro-lyase | H2O + trans-Dodec-2-enoyl-[acp] ⇌ (R)-3-Hydroxydodecanoyl-[acp] | intracellular | 2.3.1.85, 2.3.1.86, 4.2.1.58, 4.2.1.59, 4.2.1.60, 4.2.1.61 | CJE0322 | -
(3R)-3-Hydroxydecanoyl-[acyl-carrier-protein]:NADP+ oxidoreductase | H(+) + 3-Oxodecanoyl-[acp] + NADPH ⇌ (3R)-3-Hydroxydecanoyl-[acyl-carrier protein] + NADP(+) | intracellular | 1.1.1.100, 2.3.1.85, 2.3.1.86 | CJE0485 or CJE0535 | -
(3R)-3-Hydroxybutanoyl-[acyl-carrier-protein] hydro-lyase | H2O + trans-Dec-2-enoyl-[acp] ⇌ (3R)-3-Hydroxydecanoyl-[acyl-carrier protein] | intracellular | 2.3.1.85, 2.3.1.86, 4.2.1.58, 4.2.1.59, 4.2.1.60, 4.2.1.61 | CJE0322 | -
(3R)-3-Hydroxyoctanoyl-[acyl-carrier-protein]:NADP+ oxidoreductase | H(+) + 3-Oxooctanoyl-[acp] + NADPH ⇌ (3R)-3-Hydroxyoctanoyl-[acyl-carrier protein] + NADP(+) | intracellular | 1.1.1.100, 2.3.1.85, 2.3.1.86 | CJE0485 or CJE0535 | -
(3R)-3-Hydroxybutanoyl-[acyl-carrier-protein] hydro-lyase | H2O + trans-Oct-2-enoyl-[acp] ⇌ (3R)-3-Hydroxyoctanoyl-[acyl-carrier protein] | intracellular | 2.3.1.85, 2.3.1.86, 4.2.1.58, 4.2.1.59, 4.2.1.61 | CJE0322 | -
(3R)-3-Hydroxyhexanoyl-[acyl-carrier-protein]:NADP+ oxidoreductase | H(+) + 3-Oxohexanoyl-[acp] + NADPH ⇌ (R)-3-Hydroxyhexanoyl-[acp] + NADP(+) | intracellular | 1.1.1.100, 2.3.1.85, 2.3.1.86 | CJE0485 or CJE0535 | -
(3R)-3-Hydroxybutanoyl-[acyl-carrier-protein] hydro-lyase | H2O + trans-Hex-2-enoyl-[acp] ⇌ (R)-3-Hydroxyhexanoyl-[acp] | intracellular | 2.3.1.85, 2.3.1.86, 4.2.1.58, 4.2.1.59 | CJE0322 | -
(3R)-3-Hydroxybutanoyl-[acyl-carrier protein]:NADP+ oxidoreductase | H(+) + acetoacetyl-[acyl-carrier protein] + NADPH ⇌ NADP(+) + (3R)-3-Hydroxybutanoyl-[acyl-carrier protein] | intracellular | 1.1.1.100, 2.3.1.85, 2.3.1.86 | CJE0485 or CJE0535 | -
(3R)-3-Hydroxybutanoyl-[acyl-carrier-protein] hydro-lyase | H2O + But-2-enoyl-[acyl-carrier protein] ⇌ (3R)-3-Hydroxybutanoyl-[acyl-carrier protein] | intracellular | 4.2.1.58, 4.2.1.59 | CJE0322 | -
Tetradecanoyl-[acyl-carrier protein]:malonyl-CoA C-acyltransferase(decarboxylating, oxoacyl- and enoyl-reducing and thioester-hydrolysing) | H(+) + trans-Tetradec-2-enoyl-[acp] + NADPH ⇌ NADP(+) + myristoyl-[acyl-carrier protein] | intracellular | 1.3.1.10, 2.3.1.85 | CJE1587 | -
Tetradecanoyl-[acyl-carrier protein]:malonyl-[acyl-carrier-protein] C-acyltransferase (decarboxylating) | CO(2) + 3-oxopalmitoyl-[acyl-carrier protein] + holo-[acyl-carrier protein] ⇌ carboxyacetyl-[acyl-carrier protein] + myristoyl-[acyl-carrier protein] | intracellular | 2.3.1.179, 2.3.1.180, 2.3.1.41, 2.3.1.85, 2.3.1.86 | CJE0494 | -
Acyl-[acyl-carrier-protein]:malonyl-[acyl-carrier-protein] C-acyltransferase (decarboxylating) | acetyl-[acyl-carrier protein] + carboxyacetyl-[acyl-carrier protein] ⇌ acetoacetyl-[acyl-carrier protein] + CO(2) + holo-[acyl-carrier protein] | intracellular | 2.3.1.179, 2.3.1.180, 2.3.1.41, 2.3.1.85, 2.3.1.86 | CJE0373 or CJE1492 or CJE0494 | -
acetyl-CoA:[acyl-carrier-protein] S-acetyltransferase | CoA + acetyl-[acyl-carrier protein] ⇌ acetyl-CoA(4-) + holo-[acyl-carrier protein] | intracellular | 2.3.1.179, 2.3.1.180, 2.3.1.38, 2.3.1.41, 2.3.1.85, 2.3.1.86 | CJE0373 or CJE1492 | -
dodecanoyl-[acyl-carrier-protein]:malonyl-[acyl-carrier-protein] C-acyltransferase (decarboxylating) | CO(2) + 3-Oxotetradecanoyl-[acp] + holo-[acyl-carrier protein] ⇌ carboxyacetyl-[acyl-carrier protein] + a dodecanoyl-[acp] | intracellular | 2.3.1.179, 2.3.1.180, 2.3.1.41, 2.3.1.85, 2.3.1.86 | CJE0494 | -
Dodecanoyl-[acyl-carrier protein]:malonyl-CoA C-acyltransferase(decarboxylating, oxoacyl- and enoyl-reducing) | H(+) + NADH(2-) + trans-Dodec-2-enoyl-[acp] ⇌ a dodecanoyl-[acp] + NAD(+) | intracellular | 1.3.1.9, 2.3.1.86 | CJE1587 | -
Dodecanoyl-[acyl-carrier protein]: malonyl-CoA C-acyltransferase(decarboxylating, oxoacyl- and enoyl-reducing and thioester-hydrolysing) | H(+) + trans-Dodec-2-enoyl-[acp] + NADPH ⇌ NADP(+) + a dodecanoyl-[acp] | intracellular | 1.3.1.10, 2.3.1.85 | CJE1587 | -
Dodecanoyl-[acyl-carrier-protein] hydrolase | H2O + a dodecanoyl-[acp] ⇌ H(+) + laurate + holo-[acyl-carrier protein] | intracellular | 3.1.2.14, 3.1.2.21 | - | -
Decanoyl-[acyl-carrier protein]:malonyl-[acyl-carrier-protein] C-acyltransferase (decarboxylating) | CO(2) + 3-Oxododecanoyl-[acp] + holo-[acyl-carrier protein] ⇌ decanoyl-[acyl-carrier protein] + carboxyacetyl-[acyl-carrier protein] | intracellular | 2.3.1.179, 2.3.1.180, 2.3.1.41, 2.3.1.85, 2.3.1.86 | CJE0494 | -
Decanoyl-[acyl-carrier protein]:malonyl-CoA C-acyltransferase(decarboxylating, oxoacyl- and enoyl-reducing) | H(+) + NADH(2-) + trans-Dec-2-enoyl-[acp] ⇌ decanoyl-[acyl-carrier protein] + NAD(+) | intracellular | 1.3.1.9, 2.3.1.86 | CJE1587 | -
Decanoyl-[acyl-carrier protein]:malonyl-CoA C-acyltransferase(decarboxylating, oxoacyl- and enoyl-reducing and thioester-hydrolysing) | H(+) + trans-Dec-2-enoyl-[acp] + NADPH ⇌ decanoyl-[acyl-carrier protein] + NADP(+) | intracellular | 1.3.1.10, 2.3.1.85 | CJE1587 | -
Octanoyl-[acyl-carrier protein]:malonyl-CoA C-acyltransferase(decarboxylating, oxoacyl- and enoyl-reducing and thioester-hydrolysing) | H(+) + trans-Oct-2-enoyl-[acp] + NADPH ⇌ NADP(+) + octanoyl-[acyl-carrier protein] | intracellular | 1.3.1.10, 2.3.1.85 | CJE1587 | -
Hexanoyl-[acyl-carrier protein]:oxoacyl- and enoyl-reducing and thioester-hydrolysing) | H(+) + trans-Hex-2-enoyl-[acp] + NADPH ⇌ Hexanoyl-[acp] + NADP(+) | intracellular | 1.3.1.10, 2.3.1.85 | CJE1587 | -
hexanoyl-[acyl-carrier protein]:malonyl-[acyl-carrier-protein] C-acyltransferase (decarboxylating) | CO(2) + 3-Oxooctanoyl-[acp] + holo-[acyl-carrier protein] ⇌ carboxyacetyl-[acyl-carrier protein] + Hexanoyl-[acp] | intracellular | 2.3.1.179, 2.3.1.180, 2.3.1.41, 2.3.1.85, 2.3.1.86 | CJE0494 | -
Hexanoyl-[acyl-carrier protein]:malonyl-CoA C-acyltransferase(decarboxylating, oxoacyl- and enoyl-reducing) | H(+) + NADH(2-) + trans-Hex-2-enoyl-[acp] ⇌ Hexanoyl-[acp] + NAD(+) | intracellular | 1.3.1.9, 2.3.1.86 | CJE1587 | -
Tetradecanoyl-[acyl-carrier protein]:malonyl-CoA C-acyltransferase(decarboxylating, oxoacyl- and enoyl-reducing) | H(+) + NADH(2-) + trans-Tetradec-2-enoyl-[acp] ⇌ myristoyl-[acyl-carrier protein] + NAD(+) | intracellular | 1.3.1.9, 2.3.1.86 | CJE1587 | -
Octanoyl-[acyl-carrier protein]:malonyl-CoA C-acyltransferase(decarboxylating, oxoacyl- and enoyl-reducing) | H(+) + NADH(2-) + trans-Oct-2-enoyl-[acp] ⇌ NAD(+) + octanoyl-[acyl-carrier protein] | intracellular | 1.3.1.9, 2.3.1.86 | CJE1587 | -
Butyryl-[acyl-carrier protein]:malonyl-CoA C-acyltransferase(decarboxylating, oxoacyl- and enoyl-reducing) | H(+) + NADH(2-) + But-2-enoyl-[acyl-carrier protein] ⇌ Butyryl-[acp] + NAD(+) | intracellular | 1.3.1.9, 2.3.1.86 | CJE1587 | -
butyryl-[acyl-carrier protein]:malonyl-[acyl-carrier-protein] C-acyltransferase (decarboxylating) | CO(2) + 3-Oxohexanoyl-[acp] + holo-[acyl-carrier protein] ⇌ carboxyacetyl-[acyl-carrier protein] + Butyryl-[acp] | intracellular | 2.3.1.179, 2.3.1.180, 2.3.1.41, 2.3.1.85, 2.3.1.86 | CJE0494 | -
Butyryl-[acyl-carrier protein]:malonyl-CoA C-acyltransferase(decarboxylating, oxoacyl- and enoyl-reducing and thioester-hydrolysing) | H(+) + But-2-enoyl-[acyl-carrier protein] + NADPH ⇌ Butyryl-[acp] + NADP(+) | intracellular | 1.3.1.10 | CJE1587 | -
Octanoyl-[acyl-carrier protein]:malonyl-[acyl-carrier-protein] C-acyltransferase (decarboxylating) | CO(2) + 3-Oxodecanoyl-[acp] + holo-[acyl-carrier protein] ⇌ carboxyacetyl-[acyl-carrier protein] + octanoyl-[acyl-carrier protein] | intracellular | 2.3.1.179, 2.3.1.180, 2.3.1.41, 2.3.1.85, 2.3.1.86 | CJE0494 | -
Malonyl-CoA:[acyl-carrier-protein] S-malonyltransferase | CoA + carboxyacetyl-[acyl-carrier protein] ⇌ malonyl-CoA(5-) + holo-[acyl-carrier protein] | intracellular | 2.3.1.0, 2.3.1.39, 2.3.1.85, 2.3.1.86 | CJE0111 | -
Acetyl-CoA:carbon-dioxide ligase (ADP-forming) | H(+) + malonyl-CoA(5-) + ADP + phosphate ⇌ acetyl-CoA(4-) + ATP + bicarbonate | intracellular | 6.4.1.2 | CJE0122 or CJE0495 or CJE1482 or CJE1483 | -

Genes: CJE1587, CJE0322, CJE0494, CJE0485, CJE0535, CJE0373, CJE1492, CJE0111, CJE0122, CJE0495, CJE1482, CJE1483

Subsystem: Fatty acid biosynthesis